A KEGG organism pathway
Organism: Rhodococcus sp. DN22 (Prokaryotes > Bacteria > Actinomycetota > Rhodococcus)
Derived from the reference map by orthology, which does not show that the pathway is active here.
Only part of this genome's gene assignments is listed here.

## Reactions
* Ubiquinone + NADH + H+ => Ubiquinol + NAD+. Ubiquinone + NADH + H+ + 4 H+ <=> Ubiquinol + NAD+ + 4 H+ (R11945, EC 7.1.1.2). Catalysed by NADH-quinone oxidoreductase subunit A: RA302_12975; NADH-quinone oxidoreductase subunit D: nuoD (RA302_12960); NADH-quinone oxidoreductase subunit E: nuoE (RA302_12955); NADH-quinone oxidoreductase subunit F: nuoF (RA302_12950); NADH-quinone oxidoreductase subunit I: nuoI (RA302_12935); NADH-quinone oxidoreductase subunit K: nuoK (RA302_12925); NADH-quinone oxidoreductase subunit L: nuoL (RA302_12920); NADH-quinone oxidoreductase subunit N: nuoN (RA302_12910).

## Other genes on the map
* cydB (RA302_23580): cytochrome bd ubiquinol oxidase subunit II [K00426; EC 7.1.1.7]
* atpB (RA302_18915): F-type H+-transporting ATPase subunit a [K02108]
* atpA (RA302_18895): F-type H+/Na+-transporting ATPase subunit alpha [K02111; EC 7.1.2.2, 7.2.2.1]
* atpD (RA302_18885): F-type H+/Na+-transporting ATPase subunit beta [K02112; EC 7.1.2.2, 7.2.2.1]
* ctaD (RA302_06025): cytochrome c oxidase subunit I [K02274; EC 7.1.1.9]
* ctaD (RA302_11435): cytochrome c oxidase subunit I [K02274; EC 7.1.1.9]
* ctaD (RA302_22230): cytochrome c oxidase subunit I [K02274; EC 7.1.1.9]
* ctaD (RA302_31980): cytochrome c oxidase subunit I [K02274; EC 7.1.1.9]
* ctaD (RA302_33010): cytochrome c oxidase subunit I [K02274; EC 7.1.1.9]
* ctaD (RA302_33340): cytochrome c oxidase subunit I [K02274; EC 7.1.1.9]
* RA302_17225: cytochrome c oxidase subunit II [K02275; EC 7.1.1.9]
* ppk2 (RA302_07675): polyphosphate kinase [K22468; EC 2.7.4.34]
* ppk2 (RA302_12290): polyphosphate kinase [K22468; EC 2.7.4.34]
* ppk2 (RA302_22405): polyphosphate kinase [K22468; EC 2.7.4.34]
* RA302_17220: cytochrome c oxidase subunit 4 [K27109; EC 7.1.1.9]

Name of this pathway: Oxidative phosphorylation - Rhodococcus sp. DN22
KEGG pathway rhoo00190
Class: Metabolism > Energy metabolism

## Modules complete in this genome
* Cytochrome c oxidase, prokaryotes (M00155)
* F-type ATPase, prokaryotes and chloroplasts (M00157)
